One subsystem of AGORA2 Pseudoalteromonas arctica A 37 1 2, a genome-scale metabolic model of Pseudoalteromonas arctica A 37 1 2, version 2.01: 13 reactions and 9 genes.
Reactions are grouped by the subsystem they have in other AGORA2 strains.

reaction | equation | compartment | EC | gene rule | PMID
Amylomaltase (maltotriose) | Maltose + maltotriose -> D-glucose + Maltotetraose | cytoplasm | 2.4.1.25 | malQ [PARC_RS20330] | -
Amylomaltase (maltotetraose) | Maltose + Maltotetraose -> D-glucose + maltopentaose | cytoplasm | 2.4.1.25 | malQ [PARC_RS20330] | -
Amylomaltase (maltopentaose) | Maltose + maltopentaose -> D-glucose + Maltohexaose | cytoplasm | 2.4.1.25 | malQ [PARC_RS20330] | -
Amylomaltase (maltohexaose) | Maltose + Maltohexaose -> D-glucose + maltoheptaose | cytoplasm | 2.4.1.25 | malQ [PARC_RS20330] | -
1,4-beta-D-Glucan glucohydrolase | cellobiose + H2O -> 2 D-glucose | cytoplasm | 3.2.1.21 | - | -
Maltodextrin glucosidase (dextrin) | Dextrin + 5 H2O -> 6 D-glucose | cytoplasm | 3.2.1.20 | - | -
beta-fructofuranosidase | H2O + Sucrose 6-phosphate -> D-Fructose + D-Glucose 6-phosphate | cytoplasm | 3.2.1.26 | PARC_RS02345 | -
glycogen synthase (ADPGlc) | ADP alpha-D-glucoside(2-) -> ADP + Glycogen + H+ | cytoplasm | 2.4.1.21 | PARC_RS20355 | -
glycogen phosphorylase | Glycogen + phosphate -> D-Glucose 1-phosphate | cytoplasm | - | PARC_RS20345 | -
Alpha-Glucosidase | H2O + Maltose -> 2 D-glucose | cytoplasm | 3.2.1.20 | PARC_RS07475 or PARC_RS16570 or PARC_RS09975 | -
maltose-6-phosphate hydrolase | H2O + Maltose 6-phosphate -> D-Glucose 6-phosphate + D-glucose | cytoplasm | 3.2.1.122 | - | -
maltose O-acetyltransferase | Acetyl-CoA + Maltose <-> Acetyl-maltose + CoA | cytoplasm | 2.3.1.79 | PARC_RS17375 | -
UDPglucose Pyrophosphohydrolase | H2O + UDPglucose -> D-Glucose 1-phosphate + 2 H+ + UMP | cytoplasm | 3.6.1.45, 3.6.1.8, 3.6.1.9 | ushA [PARC_RS19660] | -

Genes: malQ, PARC_RS02345, PARC_RS20345, PARC_RS20355, PARC_RS07475, PARC_RS16570, PARC_RS09975, PARC_RS17375, ushA

Subsystem: Starch and sucrose metabolism